A KEGG organism pathway
Organism: Methanobacterium subterraneum (Prokaryotes > Archaea > Methanobacteriota > Methanobacterium) (part 2 of 2)
Projected from a reference pathway through KEGG orthologs, so not all of it need apply to this organism.

Further reactions
  (S)-Malate <=> Oxaloacetate. (S)-Malate + NAD+ <=> Oxaloacetate + NADH + H+ (R00342, EC 1.1.1.37). Catalysed by malate dehydrogenase: BK009_06035.
  L-Aspartate <=> beta-Alanine. L-Aspartate <=> beta-Alanine + CO2 (R00489, EC 4.1.1.11). Catalysed by tyrosine decarboxylase / aspartate 1-decarboxylase: BK009_07245.
  L-Arogenate <=> L-Phenylalanine. L-Arogenate <=> L-Phenylalanine + H2O + CO2 (R00691, EC 4.2.1.51). Catalysed by prephenate dehydratase: BK009_07975.
  Acetate <=> Acetyl-CoA. ATP + Acetate + CoA <=> AMP + Diphosphate + Acetyl-CoA (R00235, EC 6.2.1.1). Catalysed by acetyl-CoA synthetase: BK009_02930, BK009_06300, BK009_09540, BK009_10640.
  L-Aspartate <=> Oxaloacetate. L-Aspartate + 2-Oxoglutarate <=> Oxaloacetate + L-Glutamate (R00355, EC 2.6.1.1). Catalysed by aspartate aminotransferase: BK009_05200, BK009_05980.
  Glycerone phosphate <=> sn-Glycerol 1-phosphate. sn-Glycerol 1-phosphate + NAD+ <=> Glycerone phosphate + NADH + H+ (R05679, EC 1.1.1.261). Catalysed by glycerol-1-phosphate dehydrogenase [NAD(P)+]: BK009_04145.
  sn-Glycerol 1-phosphate <=> 3-(O-Geranylgeranyl)-sn-glycerol 1-phosphate. Geranylgeranyl diphosphate + sn-Glycerol 1-phosphate <=> Diphosphate + 3-(O-Geranylgeranyl)-sn-glycerol 1-phosphate (R04158, EC 2.5.1.41). Catalysed by phosphoglycerol geranylgeranyltransferase: BK009_00180.
  3-(O-Geranylgeranyl)-sn-glycerol 1-phosphate <=> 2,3-Bis-(O-geranylgeranyl)-sn-glycerol 1-phosphate. Geranylgeranyl diphosphate + 3-(O-Geranylgeranyl)-sn-glycerol 1-phosphate <=> Diphosphate + 2,3-Bis-(O-geranylgeranyl)-sn-glycerol 1-phosphate (R04520, EC 2.5.1.42). Catalysed by geranylgeranylglycerol-phosphate geranylgeranyltransferase: BK009_06495.
  2,3-Bis-(O-geranylgeranyl)-sn-glycerol 1-phosphate <=> CDP-2,3-bis-(O-geranylgeranyl)-sn-glycerol. CTP + 2,3-Bis-(O-geranylgeranyl)-sn-glycerol 1-phosphate <=> Diphosphate + CDP-2,3-bis-(O-geranylgeranyl)-sn-glycerol (R08966, EC 2.7.7.67). Catalysed by CDP-2,3-bis-(O-geranylgeranyl)-sn-glycerol synthase: BK009_01685.
  CDP-2,3-bis-(O-geranylgeranyl)-sn-glycerol <=> 2,3-Bis-(O-geranylgeranyl)-sn-glycero-1-phospho-L-serine. CDP-2,3-bis-(O-geranylgeranyl)-sn-glycerol + L-Serine <=> CMP + 2,3-Bis-(O-geranylgeranyl)-sn-glycero-1-phospho-L-serine (R10255, EC 2.7.8.38). Catalysed by archaetidylserine synthase: BK009_10845.
  2,3-Bis-(O-geranylgeranyl)-sn-glycerol 1-phosphate <=> 2,3-Bis-(O-phytanyl)-sn-glycerol 1-phosphate. 2,3-Bis-(O-phytanyl)-sn-glycerol 1-phosphate + 8 NAD+ <=> 2,3-Bis-(O-geranylgeranyl)-sn-glycerol 1-phosphate + 8 NADH + 8 H+ (R10325, EC 1.3.1.101). Catalysed by digeranylgeranylglycerophospholipid reductase: BK009_01280, BK009_06770, BK009_11855.
  2,3-Bis-(O-geranylgeranyl)-sn-glycerol 1-phosphate <=> 2,3-Bis-(O-phytanyl)-sn-glycerol 1-phosphate. 2,3-Bis-(O-phytanyl)-sn-glycerol 1-phosphate + 8 NADP+ <=> 2,3-Bis-(O-geranylgeranyl)-sn-glycerol 1-phosphate + 8 NADPH + 8 H+ (R10326, EC 1.3.1.101). Catalysed by digeranylgeranylglycerophospholipid reductase: BK009_01280, BK009_06770, BK009_11855.
  2,3-Bis-(O-geranylgeranyl)-sn-glycerol 1-phosphate <=> 2,3-Bis-(O-phytanyl)-sn-glycerol 1-phosphate. 2,3-Bis-(O-phytanyl)-sn-glycerol 1-phosphate + Acceptor <=> 2,3-Bis-(O-geranylgeranyl)-sn-glycerol 1-phosphate + Reduced acceptor (R10331, EC 1.3.7.11). Catalysed by digeranylgeranylglycerophospholipid reductase: BK009_01280, BK009_06770, BK009_11855.
  Glycerone phosphate <=> sn-Glycerol 1-phosphate. sn-Glycerol 1-phosphate + NADP+ <=> Glycerone phosphate + NADPH + H+ (R05680, EC 1.1.1.261). Catalysed by glycerol-1-phosphate dehydrogenase [NAD(P)+]: BK009_04145.
  Pyruvate <=> Phosphoenolpyruvate. ATP + Pyruvate + H2O <=> AMP + Phosphoenolpyruvate + Orthophosphate (R00199, EC 2.7.9.2). Catalysed by pyruvate, water dikinase: BK009_01640, BK009_07250.
  Pyruvate <=> Acetyl-CoA. Pyruvate + CoA + NAD+ <=> Acetyl-CoA + CO2 + NADH + H+ (R00209, EC 1.2.1.104). Catalysed by dihydrolipoyl dehydrogenase: BK009_11515.
  Pyruvate <=> Acetyl-CoA. 2 Reduced ferredoxin + Acetyl-CoA + CO2 + 2 H+ <=> 2 Oxidized ferredoxin + Pyruvate + CoA (R01196, EC 1.2.7.1, 1.2.7.11). Catalysed by pyruvate ferredoxin oxidoreductase alpha subunit: porA (BK009_06670); pyruvate ferredoxin oxidoreductase beta subunit: BK009_06675; pyruvate ferredoxin oxidoreductase delta subunit: BK009_06665; pyruvate ferredoxin oxidoreductase gamma subunit: BK009_06660; 2-oxoglutarate/2-oxoacid ferredoxin oxidoreductase subunit alpha: BK009_10670, BK009_10875; 2-oxoglutarate/2-oxoacid ferredoxin oxidoreductase subunit beta: BK009_10675, BK009_10880.
  4-Coumarate <=> 4-Hydroxystyrene. 4-Coumarate <=> 4-Hydroxystyrene + CO2 (R02952, EC 4.1.1.102). Catalysed by flavin prenyltransferase: BK009_04030.
  Sinapyl alcohol <=> Syringyl lignin (R03919, EC 1.11.1.21). Catalysed by catalase-peroxidase: BK009_07855.
  L-Tyrosine <=> 3-(4-Hydroxyphenyl)pyruvate. L-Tyrosine + 2-Oxoglutarate <=> 3-(4-Hydroxyphenyl)pyruvate + L-Glutamate (R00734, EC 2.6.1.1, 2.6.1.9). Catalysed by aspartate aminotransferase: BK009_05200, BK009_05980; histidinol-phosphate aminotransferase: BK009_00030.
  L-Tyrosine <=> Tyramine. L-Tyrosine <=> Tyramine + CO2 (R00736, EC 4.1.1.25). Catalysed by tyrosine decarboxylase / aspartate 1-decarboxylase: BK009_07245.
  Coniferyl alcohol <=> Guaiacyl lignin (R02596, EC 1.11.1.21). Catalysed by catalase-peroxidase: BK009_07855.
  4-Coumaryl alcohol <=> p-Hydroxyphenyl lignin (R04007, EC 1.11.1.21). Catalysed by catalase-peroxidase: BK009_07855.
  Menaquinone <=> Menaquinol. Menaquinone + H+ + NADH <=> Menaquinol + NAD+ (R02964, EC 1.6.5.2). Catalysed by NAD(P)H dehydrogenase (quinone): BK009_08415; NAD(P)H dehydrogenase (quinone): BK009_08520.
  Phylloquinol <=> Phylloquinone. Phylloquinone + NADH + H+ <=> Phylloquinol + NAD+ (R03816, EC 1.6.5.2). Catalysed by NAD(P)H dehydrogenase (quinone): BK009_08415; NAD(P)H dehydrogenase (quinone): BK009_08520.
  2-Oxoglutarate <=> (R)-2-Hydroxybutane-1,2,4-tricarboxylate. Acetyl-CoA + H2O + 2-Oxoglutarate <=> (R)-2-Hydroxybutane-1,2,4-tricarboxylate + CoA (R00271, EC 2.3.3.14). Catalysed by methanogen homocitrate synthase: aksA (BK009_11615).
  (R)-2-Hydroxybutane-1,2,4-tricarboxylate <=> (Z)-But-1-ene-1,2,4-tricarboxylate. (R)-2-Hydroxybutane-1,2,4-tricarboxylate <=> (Z)-But-1-ene-1,2,4-tricarboxylate + H2O (R03444, EC 4.2.1.114). Catalysed by methanogen homoaconitase large subunit: BK009_11610; methanogen homoaconitase small subunit: BK009_01700.
  2-Oxoglutarate <=> Succinyl-CoA. 2 Reduced ferredoxin + Succinyl-CoA + CO2 + 2 H+ <=> 2 Oxidized ferredoxin + 2-Oxoglutarate + CoA (R01197, EC 1.2.7.11, 1.2.7.3). Catalysed by 2-oxoglutarate/2-oxoacid ferredoxin oxidoreductase subunit alpha: BK009_10670, BK009_10875; 2-oxoglutarate/2-oxoacid ferredoxin oxidoreductase subunit beta: BK009_10675, BK009_10880; 2-oxoglutarate ferredoxin oxidoreductase subunit delta: BK009_10870; 2-oxoglutarate ferredoxin oxidoreductase subunit gamma: BK009_10885.
  2-Oxoglutarate <=> Succinyl-CoA. 2-Oxoglutarate + CoA + NAD+ <=> Succinyl-CoA + CO2 + NADH + H+ (R08549, EC 1.2.1.105). Catalysed by dihydrolipoyl dehydrogenase: BK009_11515.
  L-Glutamate <=> N-Acetyl-L-glutamate. Acetyl-CoA + L-Glutamate <=> CoA + N-Acetyl-L-glutamate (R00259, EC 2.3.1.1). Catalysed by glutamate N-acetyltransferase / amino-acid N-acetyltransferase: BK009_03910.
  N-Acetyl-L-glutamate <=> N-Acetyl-L-glutamate 5-phosphate. ATP + N-Acetyl-L-glutamate <=> ADP + N-Acetyl-L-glutamate 5-phosphate (R02649, EC 2.7.2.8). Catalysed by acetylglutamate kinase: BK009_04320.
  L-Glutamate + L-Aspartate 4-semialdehyde <=> 2-Oxoglutarate + L-2,4-Diaminobutanoate (R06977, EC 2.6.1.76). Catalysed by diaminobutyrate-2-oxoglutarate transaminase: BK009_12070.
  3-Phospho-D-glycerate <=> 3-Phospho-D-glyceroyl phosphate. ATP + 3-Phospho-D-glycerate <=> ADP + 3-Phospho-D-glyceroyl phosphate (R01512, EC 2.7.2.3). Catalysed by phosphoglycerate kinase: BK009_10920.
  3-Phospho-D-glycerate <=> 3-Phosphonooxypyruvate. 3-Phospho-D-glycerate + NAD+ <=> 3-Phosphonooxypyruvate + NADH + H+ (R01513, EC 1.1.1.95). Catalysed by D-3-phosphoglycerate dehydrogenase / 2-oxoglutarate reductase: BK009_06930.
  L-Serine <=> O-Phospho-L-serine. O-Phospho-L-serine + H2O <=> L-Serine + Orthophosphate (R00582, EC 3.1.3.3). Catalysed by phosphoserine phosphatase: BK009_11635.
  2-(2'-Methylthio)ethylmalic acid <=> 3-(2'-Methylthio)ethylmalic acid (R08620, EC 4.2.1.170). Catalysed by 3-isopropylmalate/(R)-2-methylmalate dehydratase large subunit: BK009_09030.
  2-Oxo-5-methylthiopentanoic acid <=> Homomethionine. 2-Oxo-5-methylthiopentanoic acid + L-Amino acid <=> Homomethionine + 2-Oxo acid (R08622, EC 2.6.1.-). Catalysed by branched-chain amino acid aminotransferase: BK009_09575.
  L-Homocysteine <=> L-Methionine. 5-Methyltetrahydropteroyltri-L-glutamate + L-Homocysteine <=> Tetrahydropteroyltri-L-glutamate + L-Methionine (R04405, EC 2.1.1.14). Catalysed by 5-methyltetrahydropteroyltriglutamate--homocysteine methyltransferase: BK009_00595.
  2-Phospho-D-glycerate <=> Phosphoenolpyruvate. 2-Phospho-D-glycerate <=> Phosphoenolpyruvate + H2O (R00658, EC 4.2.1.11). Catalysed by enolase 1/2/3: BK009_04685, BK009_10220.
  2-Phospho-D-glycerate <=> 3-Phospho-D-glycerate (R01518, EC 5.4.2.12). Catalysed by 2,3-bisphosphoglycerate-independent phosphoglycerate mutase: BK009_00050, BK009_02425.
  Ammonia <=> L-Glutamine. L-Glutamine + H2O <=> L-Glutamate + Ammonia (R00256, EC 3.5.1.2, 6.3.5.5). Catalysed by carbamoyl-phosphate synthase large subunit: BK009_00370; carbamoyl-phosphate synthase small subunit: BK009_00375; phosphoribosylformylglycinamidine synthase subunit PurQ / glutaminase: BK009_01195.
  L-Proline <=> (S)-1-Pyrroline-5-carboxylate. L-Proline + NAD+ <=> (S)-1-Pyrroline-5-carboxylate + NADH + H+ (R01248, EC 1.5.1.2). Catalysed by pyrroline-5-carboxylate reductase: BK009_11210.
  L-Proline <=> (S)-1-Pyrroline-5-carboxylate. L-Proline + NADP+ <=> (S)-1-Pyrroline-5-carboxylate + NADPH + H+ (R01251, EC 1.5.1.2). Catalysed by pyrroline-5-carboxylate reductase: BK009_11210.
  ADP <=> ATP. ATP + H2O <=> ADP + Orthophosphate (R00086, EC 3.6.1.15). Catalysed by nucleoside-triphosphatase: BK009_00250.
  Phosphatidylserine <=> Phosphatidylethanolamine. Phosphatidylserine <=> Phosphatidylethanolamine + CO2 (R02055, EC 4.1.1.65). Catalysed by phosphatidylserine decarboxylase: BK009_10840.
  ADP <=> ATP. ATP + NDP <=> ADP + Nucleoside triphosphate (R00331, EC 2.7.4.6). Catalysed by nucleoside-diphosphate kinase: BK009_05890.
  N-Acetyl-L-glutamate 5-semialdehyde <=> N-Acetyl-L-glutamate 5-phosphate. N-Acetyl-L-glutamate 5-semialdehyde + Orthophosphate + NADP+ <=> N-Acetyl-L-glutamate 5-phosphate + NADPH + H+ (R03443, EC 1.2.1.38). Catalysed by N-acetyl-gamma-glutamyl-phosphate reductase: BK009_04330.
  D-Fructose 1,6-bisphosphate <=> Glycerone phosphate + D-Glyceraldehyde 3-phosphate (R01068, EC 4.1.2.13). Catalysed by fructose 1,6-bisphosphate aldolase/phosphatase: BK009_06020; fructose-bisphosphate aldolase / 2-amino-3,7-dideoxy-D-threo-hept-6-ulosonate synthase: BK009_02850.
  D-Glyceraldehyde 3-phosphate <=> Glycerone phosphate (R01015, EC 5.3.1.1). Catalysed by triosephosphate isomerase (TIM): BK009_10915.
  D-Glyceraldehyde 3-phosphate <=> 3-Phospho-D-glyceroyl phosphate. D-Glyceraldehyde 3-phosphate + Orthophosphate + NAD+ <=> 3-Phospho-D-glyceroyl phosphate + NADH + H+ (R01061, EC 1.2.1.59). Catalysed by glyceraldehyde-3-phosphate dehydrogenase (NAD(P)+) (phosphorylating): BK009_11810.
  D-Glyceraldehyde 3-phosphate <=> 3-Phospho-D-glyceroyl phosphate. D-Glyceraldehyde 3-phosphate + Orthophosphate + NADP+ <=> 3-Phospho-D-glyceroyl phosphate + NADPH + H+ (R01063, EC 1.2.1.59). Catalysed by glyceraldehyde-3-phosphate dehydrogenase (NAD(P)+) (phosphorylating): BK009_11810.
  D-Ribose 5-phosphate <=> 5-Phospho-alpha-D-ribose 1-diphosphate. ATP + D-Ribose 5-phosphate <=> AMP + 5-Phospho-alpha-D-ribose 1-diphosphate (R01049, EC 2.7.6.1). Catalysed by ribose-phosphate pyrophosphokinase: BK009_00550.
  D-Ribose 5-phosphate <=> D-Ribulose 5-phosphate (R01056, EC 5.3.1.6). Catalysed by ribose 5-phosphate isomerase A: BK009_04155.
  D-Fructose 6-phosphate <=> D-Fructose 1,6-bisphosphate. D-Fructose 1,6-bisphosphate + H2O <=> D-Fructose 6-phosphate + Orthophosphate (R00762, EC 3.1.3.11). Catalysed by fructose 1,6-bisphosphate aldolase/phosphatase: BK009_06020.
  L-Aspartate 4-semialdehyde + 6-Deoxy-5-ketofructose 1-phosphate <=> 2-Amino-3,7-dideoxy-D-threo-hept-6-ulosonic acid. L-Aspartate 4-semialdehyde + 6-Deoxy-5-ketofructose 1-phosphate <=> 2-Amino-3,7-dideoxy-D-threo-hept-6-ulosonic acid + Hydroxypyruvaldehyde phosphate (R08568, EC 2.2.1.10). Catalysed by fructose-bisphosphate aldolase / 2-amino-3,7-dideoxy-D-threo-hept-6-ulosonate synthase: BK009_02850.
  2-Amino-3,7-dideoxy-D-threo-hept-6-ulosonic acid <=> 3-Dehydroquinate. 2-Amino-3,7-dideoxy-D-threo-hept-6-ulosonic acid + H2O + NAD+ <=> 3-Dehydroquinate + Ammonia + NADH + H+ (R08569, EC 1.4.1.24). Catalysed by 3-dehydroquinate synthase II: BK009_02845.
  L-2-Aminoadipate <=> 2-Oxoadipate. L-2-Aminoadipate + 2-Oxoglutarate <=> 2-Oxoadipate + L-Glutamate (R01939, EC 2.6.1.39). Catalysed by 2-aminoadipate transaminase: BK009_05215.
  2-Oxoadipate <=> Glutaryl-CoA. 2-Oxoadipate + CoA + NAD+ <=> Glutaryl-CoA + CO2 + NADH + H+ (R01933, EC 1.2.1.-). Catalysed by dihydrolipoyl dehydrogenase: BK009_11515.
  Sirohydrochlorin <=> Nickel-sirohydrochlorin. Sirohydrochlorin + Nickel(2+) <=> Nickel-sirohydrochlorin + 2 H+ (R11626, EC 4.99.1.11). Catalysed by sirohydrochlorin cobalto/nickelchelatase: BK009_08975.
  Nickel-sirohydrochlorin a,c-diamide <=> 15,17(3)-Seco-F430-17(3)-acid. ATP + Nickel-sirohydrochlorin a,c-diamide + 3 Reduced acceptor + H2O <=> ADP + Orthophosphate + 15,17(3)-Seco-F430-17(3)-acid + 3 Acceptor (R11628, EC 6.3.3.7). Catalysed by Ni-sirohydrochlorin a,c-diamide reductive cyclase subunit CfbC: BK009_11725; Ni-sirohydrochlorin a,c-diamide reductive cyclase subunit CfbD: BK009_10140.
  15,17(3)-Seco-F430-17(3)-acid <=> Coenzyme F430. 15,17(3)-Seco-F430-17(3)-acid + ATP <=> Coenzyme F430 + ADP + Orthophosphate (R11629, EC 6.4.1.9). Catalysed by coenzyme F430 synthetase: BK009_11970.
  Indole <=> L-Tryptophan. L-Serine + Indole <=> L-Tryptophan + H2O (R00674, EC 4.2.1.20). Catalysed by tryptophan synthase alpha chain: BK009_11475; tryptophan synthase beta chain: BK009_11480; tryptophan synthase beta chain: BK009_09765.
  L-Arginine <=> Agmatine. L-Arginine <=> Agmatine + CO2 (R00566, EC 4.1.1.19). Catalysed by arginine decarboxylase: BK009_11955.
  Agmatine <=> Putrescine. Agmatine + H2O <=> Putrescine + Urea (R01157, EC 3.5.3.11). Catalysed by agmatinase: BK009_11945.
  Prephenate <=> 3-(4-Hydroxyphenyl)pyruvate. Prephenate + NAD+ <=> 3-(4-Hydroxyphenyl)pyruvate + CO2 + NADH + H+ (R01728, EC 1.3.1.12). Catalysed by prephenate dehydrogenase: BK009_11570.
  (S)-Malate <=> Fumarate. (S)-Malate <=> Fumarate + H2O (R01082, EC 4.2.1.2). Catalysed by fumarate hydratase subunit alpha: BK009_06690, BK009_06965; fumarate hydratase subunit beta: BK009_05010, BK009_07240.
  D-Glucose 1-phosphate <=> alpha-D-Glucose 6-phosphate (R00959, EC 5.4.2.2). Catalysed by phosphomannomutase / phosphoglucomutase: BK009_06540, BK009_10610.
  D-Glucose 1-phosphate <=> D-Glucose 6-phosphate (R08639, EC 5.4.2.2). Catalysed by phosphomannomutase / phosphoglucomutase: BK009_06540, BK009_10610.
  D-Glucose 6-phosphate <=> 1D-myo-Inositol 3-phosphate (R07324, EC 5.5.1.4). Catalysed by myo-inositol-1-phosphate synthase: BK009_07175.
  1D-myo-Inositol 3-phosphate <=> myo-Inositol. 1D-myo-Inositol 3-phosphate + H2O <=> myo-Inositol + Orthophosphate (R01187, EC 3.1.3.25). Catalysed by myo-inositol-1(or 4)-monophosphatase: BK009_11960.
  L-Homoserine <=> O-Succinyl-L-homoserine. Succinyl-CoA + L-Homoserine <=> CoA + O-Succinyl-L-homoserine (R01777, EC 2.3.1.46). Catalysed by homoserine O-acetyltransferase/O-succinyltransferase: BK009_09195.
  Succinate <=> Succinyl-CoA. ATP + Succinate + CoA <=> ADP + Orthophosphate + Succinyl-CoA (R00405, EC 6.2.1.5). Catalysed by succinyl-CoA synthetase alpha subunit: BK009_05760; succinyl-CoA synthetase beta subunit: BK009_10890.
  Succinate <=> Fumarate. Fumarate + Coenzyme M + Coenzyme B <=> Succinate + Coenzyme M 7-mercaptoheptanoylthreonine-phosphate heterodisulfide (R10660, EC 1.3.4.1). Catalysed by fumarate reductase (CoM/CoB) subunit A: BK009_09905; fumarate reductase (CoM/CoB) subunit B: BK009_05580.
  AMP <=> ADP. ATP + AMP <=> 2 ADP (R00127, EC 2.7.4.3). Catalysed by adenylate kinase: BK009_04770; adenylate kinase: BK009_06375.
  IMP <=> 1-(5'-Phosphoribosyl)-5-formamido-4-imidazolecarboxamide. IMP + H2O <=> 1-(5'-Phosphoribosyl)-5-formamido-4-imidazolecarboxamide (R01127, EC 3.5.4.10). Catalysed by IMP cyclohydrolase: BK009_10810.
  IMP <=> Xanthosine 5'-phosphate. IMP + NAD+ + H2O <=> Xanthosine 5'-phosphate + NADH + H+ (R01130, EC 1.1.1.205). Catalysed by IMP dehydrogenase: BK009_04005.
  Xanthosine 5'-phosphate <=> Xanthosine. Xanthosine 5'-phosphate + H2O <=> Xanthosine + Orthophosphate (R02719, EC 3.1.3.5). Catalysed by 5'/3'-nucleotidase: BK009_09595.
  L-Asparagine <=> L-Aspartate. ATP + L-Aspartate + L-Glutamine + H2O <=> AMP + Diphosphate + L-Asparagine + L-Glutamate (R00578, EC 6.3.5.4). Catalysed by asparagine synthase (glutamine-hydrolysing): BK009_02445.
  5-Phosphoribosylamine <=> 5-Phospho-alpha-D-ribose 1-diphosphate. 5-Phosphoribosylamine + Diphosphate + L-Glutamate <=> L-Glutamine + 5-Phospho-alpha-D-ribose 1-diphosphate + H2O (R01072, EC 2.4.2.14). Catalysed by amidophosphoribosyltransferase: BK009_11740.
  L-Leucine <=> 4-Methyl-2-oxopentanoate. L-Leucine + 2-Oxoglutarate <=> 4-Methyl-2-oxopentanoate + L-Glutamate (R01090, EC 2.6.1.42). Catalysed by branched-chain amino acid aminotransferase: BK009_09575.
  Homoisocitrate <=> 2-Oxoadipate. Homoisocitrate + NAD+ <=> 2-Oxoadipate + CO2 + NADH + H+ (R01934, EC 1.1.1.87). Catalysed by methanogen homoisocitrate dehydrogenase: BK009_06025.
  N-Acetylornithine <=> N-Acetyl-L-glutamate 5-semialdehyde. N-Acetylornithine + 2-Oxoglutarate <=> N-Acetyl-L-glutamate 5-semialdehyde + L-Glutamate (R02283, EC 2.6.1.11). Catalysed by acetylornithine/N-succinyldiaminopimelate aminotransferase: BK009_09360.
  5-Phosphoribosylamine <=> 5'-Phosphoribosylglycinamide. ATP + 5-Phosphoribosylamine + Glycine <=> ADP + Orthophosphate + 5'-Phosphoribosylglycinamide (R04144, EC 6.3.4.13). Catalysed by phosphoribosylamine---glycine ligase: BK009_09625.
  5'-Phosphoribosyl-N-formylglycinamide <=> 2-(Formamido)-N1-(5'-phosphoribosyl)acetamidine. ATP + 5'-Phosphoribosyl-N-formylglycinamide + L-Glutamine + H2O <=> ADP + Orthophosphate + 2-(Formamido)-N1-(5'-phosphoribosyl)acetamidine + L-Glutamate (R04463, EC 6.3.5.3). Catalysed by phosphoribosylformylglycinamidine synthase subunit PurS: BK009_01200; phosphoribosylformylglycinamidine synthase subunit PurQ / glutaminase: BK009_01195; phosphoribosylformylglycinamidine synthase subunit PurL: BK009_09100.
  2-(Formamido)-N1-(5'-phosphoribosyl)acetamidine <=> Aminoimidazole ribotide. ATP + 2-(Formamido)-N1-(5'-phosphoribosyl)acetamidine <=> ADP + Orthophosphate + Aminoimidazole ribotide (R04208, EC 6.3.3.1). Catalysed by phosphoribosylformylglycinamidine cyclo-ligase: BK009_07655.
  5-Carboxyamino-1-(5-phospho-D-ribosyl)imidazole <=> 1-(5-Phospho-D-ribosyl)-5-amino-4-imidazolecarboxylate (R07405, EC 5.4.99.18). Catalysed by 5-(carboxyamino)imidazole ribonucleotide mutase: BK009_08995.
  1-(5-Phospho-D-ribosyl)-5-amino-4-imidazolecarboxylate <=> 1-(5'-Phosphoribosyl)-5-amino-4-(N-succinocarboxamide)-imidazole. ATP + 1-(5-Phospho-D-ribosyl)-5-amino-4-imidazolecarboxylate + L-Aspartate <=> ADP + Orthophosphate + 1-(5'-Phosphoribosyl)-5-amino-4-(N-succinocarboxamide)-imidazole (R04591, EC 6.3.2.6). Catalysed by phosphoribosylaminoimidazole-succinocarboxamide synthase: BK009_01205.
  1-(5'-Phosphoribosyl)-5-amino-4-(N-succinocarboxamide)-imidazole <=> 1-(5'-Phosphoribosyl)-5-amino-4-imidazolecarboxamide. 1-(5'-Phosphoribosyl)-5-amino-4-(N-succinocarboxamide)-imidazole <=> Fumarate + 1-(5'-Phosphoribosyl)-5-amino-4-imidazolecarboxamide (R04559, EC 4.3.2.2). Catalysed by adenylosuccinate lyase: BK009_09935.
  1-(5'-Phosphoribosyl)-5-amino-4-imidazolecarboxamide <=> 1-(5'-Phosphoribosyl)-5-formamido-4-imidazolecarboxamide. Formate + ATP + 1-(5'-Phosphoribosyl)-5-amino-4-imidazolecarboxamide <=> ADP + Orthophosphate + 1-(5'-Phosphoribosyl)-5-formamido-4-imidazolecarboxamide (R06975, EC 6.3.4.23). Catalysed by 5-formaminoimidazole-4-carboxamide-1-(beta)-D-ribofuranosyl 5'-monophosphate synthetase: purP (BK009_10205).
  Homoisocitrate <=> (Z)-But-1-ene-1,2,4-tricarboxylate. Homoisocitrate <=> (Z)-But-1-ene-1,2,4-tricarboxylate + H2O (R04371, EC 4.2.1.114). Catalysed by methanogen homoaconitase large subunit: BK009_11610; methanogen homoaconitase small subunit: BK009_01700.
  UDP-glucose <=> D-Glucose 1-phosphate. UTP + D-Glucose 1-phosphate <=> Diphosphate + UDP-glucose (R00289, EC 2.7.7.9). Catalysed by UTP--glucose-1-phosphate uridylyltransferase: BK009_11685.
  UDP-glucose <=> alpha,alpha'-Trehalose 6-phosphate. UDP-glucose + alpha-D-Glucose 6-phosphate <=> UDP + alpha,alpha'-Trehalose 6-phosphate (R02737, EC 2.4.1.15). Catalysed by trehalose 6-phosphate synthase: BK009_06545.
  alpha,alpha'-Trehalose 6-phosphate <=> alpha,alpha-Trehalose. alpha,alpha'-Trehalose 6-phosphate + H2O <=> alpha,alpha-Trehalose + Orthophosphate (R02778, EC 3.1.3.12). Catalysed by trehalose 6-phosphate phosphatase: BK009_06530.
  Enzyme N6-(dihydrolipoyl)lysine + NAD+ <=> Enzyme N6-(lipoyl)lysine + NADH + H+ (R07618, EC 1.8.1.4). Catalysed by dihydrolipoyl dehydrogenase: BK009_11515.

The pathway described above: Biosynthesis of secondary metabolites - Methanobacterium subterraneum
KEGG pathway msub01110

Modules complete in this genome
  Lysine biosynthesis, DAP aminotransferase pathway, aspartate => lysine (M00527)
  Valine/isoleucine biosynthesis, pyruvate => valine / 2-oxobutanoate => isoleucine (M00019)
  Tryptophan biosynthesis, chorismate => tryptophan (M00023)
  C10-C20 isoprenoid biosynthesis, bacteria (M00364)
  C10-C20 isoprenoid biosynthesis, archaea (M00365)
  Leucine biosynthesis, 2-oxoisovalerate => 2-oxoisocaproate (M00432)
  dTDP-L-Rha biosynthesis, Glc-1P => dTDP-L-Rha (M00793)

Related pathways
  Glycolysis / Gluconeogenesis; Citrate cycle (TCA cycle); Pentose phosphate pathway; Ubiquinone and other terpenoid-quinone biosynthesis; Arginine biosynthesis; Purine metabolism; Alanine, aspartate and glutamate metabolism; Glycine, serine and threonine metabolism; Monobactam biosynthesis; Cysteine and methionine metabolism; Valine, leucine and isoleucine degradation; Valine, leucine and isoleucine biosynthesis; Lysine biosynthesis; Histidine metabolism; Tryptophan metabolism; Phenylalanine, tyrosine and tryptophan biosynthesis; Novobiocin biosynthesis; Starch and sucrose metabolism; Streptomycin biosynthesis; Polyketide sugar unit biosynthesis; Acarbose and validamycin biosynthesis; Glycerophospholipid metabolism; Glyoxylate and dicarboxylate metabolism; Butanoate metabolism; Riboflavin metabolism; Pantothenate and CoA biosynthesis; Porphyrin metabolism; Terpenoid backbone biosynthesis; Biosynthesis of various plant secondary metabolites
